formate assimilation into 5,10-methylenetetrahydrofolate in Bacteroides thetaiotaomicron
Subsystem of Generated by homology with MetaCyc database (JunGeng/Microbiota-D3), a genome-scale metabolic model of Bacteroides thetaiotaomicron. It holds 3 reactions and 3 genes.

1. formate--tetrahydrofolate ligase;formate:tetrahydrofolate ligase;formyltetrahydrofolate synthetase;formate:tetrahydropteroylpolyglutamate ligase;formate-tetrahydrofolate ligase (FORMATETHFLIG-RXN), EC 6.3.4.3
   ATP + formate + H4PteGlun <=> ADP + FORMYL-THF-GLU-N + phosphate  (system)
   Genes: NP_809650.1

2. methenyl tetrahydrofolate cyclohydrolase;methenyltetrahydrofolate cyclohydrolase;5,10-methenyltetrahydrofolate 5-hydrolase (decyclizing);5,10-methenyl-tetrahydropteroyl-[gamma-Glu] 5-hydrolase (decyclizing) (METHENYLTHFCYCLOHYDRO-RXN), EC 3.5.4.9
   5-10-METHENYL-THF-GLU-N + H2O <=> FORMYL-THF-GLU-N + H+  (system)
   Genes: NP_810520.1 or NP_811603.1

3. NADP-dependent methylene tetrahydrofolate dehydrogenase;NADP+-dependent methylenetetrahydrofolate dehydrogenase;NADP-dependent methylenetetrahydrofolate dehydrogenase;5,10-methylenetetrahydrofolate:NADP+ oxidoreductase (METHYLENETHFDEHYDROG-NADP-RXN), EC 1.5.1.5
   (-)CH2H4folate + NADP+ <=> 5-10-METHENYL-THF-GLU-N + NADPH  (system)
   Genes: NP_810520.1